16bestgem Phytophthora infestans: glycogen biosynthesis II (from UDP-D-Glucose)
Organism: Phytophthora infestans
3 reactions and 5 genes.

- UDP-α-D-glucose + a → an α-D-glucosyl-[glycogenin] + UDP + H+ in the cytosol. GLYCOGENIN-GLUCOSYLTRANSFERASE-RXN, encoded by (PITG_21853T0 and PITG_02430T0 and PITG_18015T0) or (PITG_18015T0) or (PITG_06049T0).
- UDP-α-D-glucose + an α-D-glucosyl-[glycogenin] → (1,4-α-D-glucosyl)n-glucosyl glucogenin + UDP + H+ in the cytosol. RXN-7667, encoded by (PITG_21853T0 and PITG_02430T0 and PITG_18015T0) or (PITG_18015T0) or (PITG_06049T0).
- a glucosylated glycogenin → a glycogen in the cytosol. 1,4-alpha-glucan branching enzyme, encoded by PITG_23113T0.